Ehrlichia_ruminantium_str._Gardel_SEED_model (yw595/SEED): Macromolecule biosynthesis
Organism: Ehrlichia ruminantium str. Gardel
3 reactions and 99 genes.

- => Protein biosynthesis in the cytosol. Protein biosynthesis, encoded by peg.528 and peg.239 and peg.240 and peg.796 and peg.456 and peg.189 and peg.917 and peg.465 and peg.229 and peg.370 and peg.371 and peg.415 and peg.416 and peg.685 and peg.660 and peg.661 and peg.630 and peg.136 and peg.325 and peg.618 and peg.39 and peg.367 and peg.254 and peg.361 and peg.212 and peg.213 and peg.214 and peg.802 and peg.566 and peg.876 and peg.861 and peg.512 and peg.513 and peg.406 and peg.696 and peg.2 and peg.3 and peg.4 and peg.226 and peg.835 and peg.904 and peg.477 and peg.419 and peg.420 and peg.421 and peg.422 and peg.423 and peg.424 and peg.425 and peg.426 and peg.427 and peg.428 and peg.429 and peg.478 and peg.430 and peg.431 and peg.432 and peg.479 and peg.480 and peg.481 and peg.482 and peg.152 and peg.153 and peg.154 and peg.872 and peg.873 and peg.593 and peg.121 and peg.29 and peg.453 and peg.880 and peg.677 and peg.57 and peg.208 and peg.848 and peg.849.
- => DNA replication in the cytosol. DNA replication, encoded by (peg.753 and peg.22 and peg.27 and peg.901 and peg.255 and peg.562 and peg.78 and peg.505 and peg.689 and peg.82 and peg.553 and peg.404) or (peg.753 and peg.22 and peg.408 and peg.901 and peg.255 and peg.562 and peg.78 and peg.505 and peg.689 and peg.82 and peg.553 and peg.404).
- => RNA transcription in the cytosol. RNA transcription, encoded by peg.554 and peg.5 and peg.6 and peg.61 and peg.452 and peg.943 and peg.836 and peg.380 and peg.413 and peg.414.

Genes: peg.528, peg.239, peg.240, peg.796, peg.456, peg.189, peg.917, peg.465, peg.229, peg.370, peg.371, peg.415, peg.416, peg.685, peg.660, peg.661, peg.630, peg.136, peg.325, peg.618, peg.39, peg.367, peg.254, peg.361, peg.212, peg.213, peg.214, peg.802, peg.566, peg.876, peg.861, peg.512, peg.513, peg.406, peg.696, peg.2, peg.3, peg.4, peg.226, peg.835, peg.904, peg.477, peg.419, peg.420, peg.421, peg.422, peg.423, peg.424, peg.425, peg.426, peg.427, peg.428, peg.429, peg.478, peg.430, peg.431, peg.432, peg.479, peg.480, peg.481, peg.482, peg.152, peg.153, peg.154, peg.872, peg.873, peg.593, peg.121, peg.29, peg.453, peg.880, peg.677, peg.57, peg.208, peg.848, peg.849, peg.753, peg.22, peg.27, peg.901, peg.255, peg.562, peg.78, peg.505, peg.689, peg.82, peg.553, peg.404, peg.408, peg.554, peg.5, peg.6, peg.61, peg.452, peg.943, peg.836, peg.380, peg.413, peg.414